Path2Models BMID000000142158: Glycerophospholipid metabolism
Organism: Meiothermus ruber (strain ATCC 35948 / DSM 1279 / VKM B-1258 / 21)
6 reactions and 6 genes.
The model assigns no subsystems; reactions are grouped by the KEGG pathway of their KEGG reaction, so a group may be only a fragment of its pathway. Arrows are two-way because the pipeline did not curate directions.

1. sn-Glycerol-3-phosphate:NAD+ 2-oxidoreductase, EC 1.1.1.261, 1.1.1.8, 1.1.1.94
   H(+) + NADH(2-) + glycerone phosphate <-> sn-glycerol 3-phosphate(2-) + NAD(+)  (intracellular)
   KEGG R00842

2. acyl-CoA:sn-glycerol-3-phosphate 1-O-acyltransferase, EC 2.3.1.15
   CoA + 1-acyl-sn-glycerol 3-phosphate <-> acyl-CoA + sn-glycerol 3-phosphate(2-)  (intracellular)
   Genes: MetaCyc_GI6U_2515_MONOMER
   KEGG R00851

3. acyl-CoA:1-acyl-sn-glycerol-3-phosphate 2-O-acyltransferase, EC 2.3.1.51
   a 1,2-diacylglycerol-3-phosphate + CoA <-> 1-acyl-sn-glycerol 3-phosphate + acyl-CoA  (intracellular)
   Genes: MetaCyc_GI6U_180_MONOMER
   KEGG R02241

4. sn-Glycerol-3-phosphate:NADP+ 2-oxidoreductase, EC 1.1.1.261, 1.1.1.94
   H(+) + NADPH + glycerone phosphate <-> NADP(+) + sn-glycerol 3-phosphate(2-)  (intracellular)
   Genes: MetaCyc_GI6U_2620_MONOMER
   KEGG R00844

5. CTP:phosphatidate cytidyltransferase, EC 2.7.7.41
   H(+) + diphosphate(3-) + a CDP-diacylglycerol <-> H(+) + a 1,2-diacylglycerol-3-phosphate + CTP(3-)  (intracellular)
   Genes: MetaCyc_GI6U_1827_MONOMER
   KEGG R01799

6. ATP:1,2-diacylglycerol 3-phosphotransferase, EC 2.7.1.107
   H(+) + a 1,2-diacylglycerol-3-phosphate + ADP <-> ATP + 1,2-diacyl-sn-glycerol  (intracellular)
   Genes: MetaCyc_GI6U_1856_MONOMER or MetaCyc_GI6U_2613_MONOMER
   KEGG R02240

Genes: MetaCyc_GI6U_2515_MONOMER, MetaCyc_GI6U_1856_MONOMER, MetaCyc_GI6U_2613_MONOMER, MetaCyc_GI6U_180_MONOMER, MetaCyc_GI6U_2620_MONOMER, MetaCyc_GI6U_1827_MONOMER